One subsystem of AGORA2 Salmonella enterica subsp enterica serovar Agona str 48 E 08, a genome-scale metabolic model of Salmonella enterica subsp enterica serovar Agona str 48 E 08, version 2.01: 18 reactions and 29 genes.

- ADP + beta-L-Aldose 1-phosphate <-> ADP-aldose + phosphate in the cytosol. ADP:alpha-D-aldose-1-phosphate adenylyltransferase, encoded by WP_001092269.1.
- Amide + H2O <-> R total + Ammonium in the cytosol. Amide hydrolase, encoded by SA48_RS24530 or WP_000789870.1.
- 2,3-bisphosphonato-D-glycerate(5-) + ATP + H+ <-> ADP + Cyclic 2,3-bisphospho-D-glycerate + phosphate in the cytosol. cyclic 2,3-diphosphoglycerate synthase, encoded by WP_001219244.1 or SA48_RS10410.
- L-arginine + Glyceraldehyde 3-phosphate <-> H+ + L-N2-(2-Carboxyethyl)arginine + phosphate in the cytosol. D-Glyceraldehyde 3-phosphate phosphatase, encoded by WP_000357288.1 or SA48_RS17965.
- CO2 + H2O <-> H+ + Bicarbonate in the cytosol. Carboxylic Acid Dissociation (EC 4.2.1.1), encoded by SA48_RS24295 or WP_000651591.1.
- Peptidylproline-(Omega=0) <-> Peptidylproline-(Omega=180) in the cytosol. Peptidylproline Cis-Trans-Isomerase (EC 5.2.1.8), encoded by WP_000861341.1 or WP_000969432.1.
- tRNA-Containing-N7-Methylguanine + S-Adenosyl-L-homocysteine + H+ <-> tRNA-Guanine + S-Adenosyl-L-methionine in the cytosol. S-Adenosyl-L-Methionine:tRNA Guanine N7-Methyltransferase; (EC 2.1.1.33), encoded by WP_006493490.1.
- Peptide-2-[3-Carboxy-3-(Methylammonio)Propyl]-L-Histidine + S-Adenosyl-L-homocysteine + H+ <-> Peptide-2-(3-Carboxy-3-Aminopropyl)-L-Histidine + S-Adenosyl-L-methionine in the cytosol. S-Adenosyl-L-Methionine:2- (3-Carboxy-3-Aminopropyl)-L-Histidine Methyltransferase (EC 2.1.1.98), encoded by WP_000068738.1.
- N-Substituted-Aminoacyl-tRNA + H2O -> N-Substituted-Amino-Acid + tRNA in the cytosol. Aminoacyl-tRNA Aminoacylhydrolase (EC 3.1.1.29), encoded by SA48_RS24990.
- 2-Oxocarboxylate + H+ <-> Aldehyde + CO2 in the cytosol. 2-Oxo-acid carboxy-lyase, encoded by SA48_RS07880.
- Primary alcohol + NAD+ <-> Aldehyde + H+ + NADH in the cytosol. primary_alcohol:NAD+ oxidoreductase, encoded by SA48_RS16490 or SA48_RS26115 or WP_000864936.1 or WP_000152567.1 or SA48_RS17410.
- 2-Hydroxymethylnaphthalene + NAD+ <-> 2-Naphthaldehyde + H+ + NADH in the cytosol. alcohol:NAD+ oxidoreductase, encoded by SA48_RS16490 or SA48_RS26115 or WP_000152567.1 or WP_000864936.1 or SA48_RS17410.
- 1-Hydroxymethylnaphthalene + NAD+ <-> 1-Naphthaldehyde + H+ + NADH in the cytosol. alcohol:NAD+ oxidoreductase, encoded by SA48_RS26115 or SA48_RS16490 or SA48_RS17410 or WP_000864936.1 or WP_000152567.1.
- H2O + Phosphate monoester <-> H+ + alcohol + phosphate in the cytosol. Orthophosphoric-monoester phosphohydrolase (alkaline optimum), encoded by WP_000217910.1 or WP_000985574.1.
- NAD+ + Peptide diphthamide <-> H+ + Nicotinamide + Peptide N-(ADP-D-ribosyl)diphthamide in the cytosol. NAD+:peptide-diphthamide N-(ADP-D-ribosyl)transferase, encoded by WP_000477840.1 or SA48_RS19875.
- [Acetyl-CoA carboxylase] phosphate + H2O <-> [Acetyl-CoA carboxylase] + H+ + phosphate in the cytosol. [Acetyl-CoA carboxylase] phosphate phosphohydrolase, encoded by WP_000482226.1.
- Hydrogen peroxide + methanol -> formaldehyde + 2 H2O in the cytosol. Peroxidase (Multiple Substrates) (EC 1.11.1.21, 1.11.1.6, 1.11.1.7), encoded by (WP_000019105.1 or SA48_RS21045 or SA48_RS24565) or (WP_000244731.1 or SA48_RS24565).
- Secondary alcohol + NAD+ <-> H+ + Ketone + NADH in the cytosol. Secondary_alcohol:NAD+ oxidoreductase, encoded by SA48_RS16490 or SA48_RS26115 or WP_000152567.1 or WP_000864936.1 or SA48_RS17410.

Genes: WP_001092269.1, SA48_RS24530, WP_000789870.1, WP_001219244.1, SA48_RS10410, WP_000357288.1, SA48_RS17965, SA48_RS24295, WP_000651591.1, WP_000861341.1, WP_000969432.1, WP_006493490.1, SA48_RS24990, WP_000068738.1, SA48_RS07880, SA48_RS16490, SA48_RS26115, WP_000152567.1, WP_000864936.1, SA48_RS17410, WP_000217910.1, WP_000985574.1, WP_000477840.1, SA48_RS19875, WP_000482226.1, WP_000019105.1, SA48_RS21045, SA48_RS24565, WP_000244731.1

Subsystem: Miscellaneous